Phosphatidylcholine Biosynthesis PC(22:5(4Z,7Z,10Z,13Z,16Z)/14:1(9Z)) (SMP0150406, PW152075)

Organism: Bos taurus
Category: Metabolite Pathway / Metabolic
Propagated by homology from SMP0014912

Summary
Phosphatidylcholines (PC) are a class of phospholipids that incorporate a phosphocholine headgroup into a diacylglycerol backbone. They are the most abundant phospholipid in eukaryotic cell membranes and has both structural and signalling roles. In eukaryotes, there exist two phosphatidylcholine biosynthesis pathways: the Kennedy pathway and the methylation pathway. The Kennedy pathway begins with the direct phosphorylation of free choline into phosphocholine followed by conversion into CDP-choline and subsequently phosphatidylcholine. It is the major synthesis route in animals. The methylation pathway involves the 3 successive methylations of phosphatidylethanolamine to form phosphatidylcholine. The first reaction of the Kennedy pathway involves the cytosol-localized enzyme choline/ethanolamine kinase catalyzing the conversion of choline into phosphocholine. Second, choline-phosphate cytidylyltransferase, localized to the endoplasmic reticulum membrane, catalyzes the conversion of phosphocholine to CDP-choline. Last, choline/ethanolaminephosphotransferase catalyzes phosphatidylcholine biosynthesis from CDP-choline. It requires either magnesium or manganese ions as cofactors. A parallel Kennedy pathway forms phosphatidylethanolamine from ethanolamine - the only difference being a different enzyme, ethanolamine-phosphate cytidylyltransferase, catalyzing the second step. Phosphatidylethanolamine is also synthesized from phosphatidylserine in the mitochondrial membrane by phosphatidylserine decarboxylase. Phosphatidylethanolamine funnels into the methylation pathway in which phosphatidylethanolamine N-methyltransferase (PEMT) then catalyzes three sequential N-methylation steps to convert phosphatidylethanolamine to phosphatidylcholine. PEMT uses S-adenosyl-L-methionine as a methyl donor.

Proteins
Ethanolamine-phosphate cytidylyltransferase (PCYT2, Q5EA75); Phosphatidylethanolamine N-methyltransferase (PEMT, Q7YRH6); Choline-phosphate cytidylyltransferase; Choline/ethanolamine kinase; Choline/EthanolaminePhosphoTransferase

Genes in the diagram
CHKA, CHPT1

Metabolites
Adenosine diphosphate; Adenosine triphosphate; Carbon dioxide; CDP-Choline; CDP-ethanolamine; Choline; Cytidine monophosphate; Cytidine triphosphate; DG(22:5(4Z,7Z,10Z,13Z,16Z)/14:1(9Z)/0:0); Ethanolamine; Hydrogen Ion; O-Phosphoethanolamine; PC(22:5(4Z,7Z,10Z,13Z,16Z)/14:1(9Z)); PE(22:5(4Z,7Z,10Z,13Z,16Z)/14:1(9Z)); PE-NMe(22:5(4Z,7Z,10Z,13Z,16Z)/14:1(9Z)); PE-NMe2(22:5(4Z,7Z,10Z,13Z,16Z)/14:1(9Z)); Phosphorylcholine; PS(22:5(4Z,7Z,10Z,13Z,16Z)/14:1(9Z)); Pyrophosphate; S-Adenosylhomocysteine; S-Adenosylmethionine

Reactions among these elements
1. Ethanolamine + Adenosine triphosphate => O-Phosphoethanolamine + Adenosine diphosphate + Hydrogen Ion; catalyst: Choline/ethanolamine kinase
2. Cytidine triphosphate + O-Phosphoethanolamine => Pyrophosphate + CDP-ethanolamine; catalyst: Ethanolamine-phosphate cytidylyltransferase (PCYT2)
3. CDP-ethanolamine + DG(22:5(4Z,7Z,10Z,13Z,16Z)/14:1(9Z)/0:0) => Cytidine monophosphate + PE(22:5(4Z,7Z,10Z,13Z,16Z)/14:1(9Z)); catalyst: Choline/ethanolaminephosphotransferase
4. S-Adenosylmethionine + PE(22:5(4Z,7Z,10Z,13Z,16Z)/14:1(9Z)) => S-Adenosylhomocysteine + PE-NMe(22:5(4Z,7Z,10Z,13Z,16Z)/14:1(9Z)); catalyst: Phosphatidylethanolamine N-methyltransferase
5. PE-NMe(22:5(4Z,7Z,10Z,13Z,16Z)/14:1(9Z)) + S-Adenosylmethionine => PE-NMe2(22:5(4Z,7Z,10Z,13Z,16Z)/14:1(9Z)) + S-Adenosylhomocysteine; catalyst: Phosphatidylethanolamine N-methyltransferase
6. S-Adenosylmethionine + PE-NMe2(22:5(4Z,7Z,10Z,13Z,16Z)/14:1(9Z)) => S-Adenosylhomocysteine + PC(22:5(4Z,7Z,10Z,13Z,16Z)/14:1(9Z)); catalyst: Phosphatidylethanolamine N-methyltransferase
7. Choline + Adenosine triphosphate => Phosphorylcholine + Adenosine diphosphate; catalyst: Choline/ethanolamine kinase
8. Phosphorylcholine + Cytidine triphosphate + Hydrogen Ion => CDP-Choline + Pyrophosphate; catalyst: Choline-phosphate cytidylyltransferase (PCYT2)
9. CDP-Choline + DG(22:5(4Z,7Z,10Z,13Z,16Z)/14:1(9Z)/0:0) => Cytidine monophosphate + Hydrogen Ion + PC(22:5(4Z,7Z,10Z,13Z,16Z)/14:1(9Z)); catalyst: Choline/ethanolaminephosphotransferase
10. Phosphorylcholine => CDP-Choline; catalyst: Choline-phosphate cytidylyltransferase A (PCYT2)
11. PS(22:5(4Z,7Z,10Z,13Z,16Z)/14:1(9Z)) => PE(22:5(4Z,7Z,10Z,13Z,16Z)/14:1(9Z)) + Carbon dioxide; catalyst: Phosphatidylserine decarboxylase

References
PMID 16305752, PMID 19393038, PMID 6859873